filtered-Reactions.tbl (DriesClose/Validation-PaRMMoSaHN): sucrose degradation I (sucrose phosphotransferase)
Organism: an organism or community that the file does not name
3 reactions and 1 gene.

- ATP + D-Fructose -> H+ + ADP + D-fructose-6-phosphate in the cytosol. ATP:D-fructose 6-phosphotransferase (EC 2.7.1.4), encoded by BCPNCO_02355.
- ATP + D-Fructose -> H+ + ADP + 6-O-phosphonato-beta-D-fructofuranose in the cytosol. ATP:D-fructose 6-phosphotransferase (EC 2.7.1.4), encoded by BCPNCO_02355.
- ATP + FRUCTOSE -> H+ + ADP + 6-O-phosphonato-beta-D-fructofuranose in the cytosol. ATP:D-fructose 6-phosphotransferase (EC 2.7.1.4), encoded by BCPNCO_02355.